Benzoate degradation in Streptococcus pneumoniae TCH8431/19A
Subsystem of 525381.4 (emmamglass/PATHGENN), a genome-scale metabolic model of Streptococcus pneumoniae TCH8431/19A. It holds 5 reactions and 4 genes.
The model file names no subsystems; reactions are grouped by the subsystem or pathway that their identifiers have in BiGG, VMH, KEGG or MetaCyc, so a group may be only a fragment of its pathway.
Gene identifiers with a prefix, such as sjj:SPJ_0097, appear to be sequence matches in KEGG and can belong to other species.

- Catechol + O2 → 2-Hydroxymuconic semialdehyde + H+ in the cytosol. Catechol:oxygen 2,3-oxidoreductase(decyclizing) (EC 1.13.11.2), encoded by sjj:SPJ_0097.
- 3-Sulfocatechol + H2O + O2 → 2 H+ + Sulfite + 2-Hydroxymuconate in the cytosol. 2,3-dihydroxybenzenesulfonate 2,3-dioxygenase (EC 1.13.11.2), encoded by sjj:SPJ_0097.
- 2-Hydroxymuconate ⇌ 4-Oxalocrotonate in the cytosol. 4-oxalocrotonate tautomerase (EC 5.3.2.-, 5.3.2.6), encoded by spn:SP_1017.
- 4-Carboxymuconolactone + H+ → CO2 + 3-oxoadipate-enol-lactone in the cytosol. 4-Carboxymuconolactone carboxy-lyase (EC 4.1.1.44), encoded by rsc:RCFBP_11121.
- 3-oxoadipate-enol-lactone + H2O ⇌ 3-Oxoadipate + H+ in the cytosol. 4-Carboxymethylbut-3-en-4-olide enol-lactonohydrolase (EC 3.1.1.24), encoded by mip:AXH82_06675.

Genes: spn:SP_1017, sjj:SPJ_0097, mip:AXH82_06675, rsc:RCFBP_11121